Gut microbiome atlas model msp_0674: genome-scale metabolic model of [Eubacterium] sp. 2789STDY5834909 (metagenomic species pangenome msp_0674)
An automatically built model of a metagenomic species pangenome from the Human Gut Microbiome Atlas. It has no gene rules.

The model has 1507 reactions, 1461 metabolites and 0 genes. Metabolites by compartment: cytosol 1306, boundary 154, extracellularC 1.
The model file names no subsystems; reactions are grouped by the subsystem or pathway that their identifiers have in BiGG, VMH, KEGG or MetaCyc, so a group may be only a fragment of its pathway.

Subsystems (reactions, genes):
- Reactions with no subsystem: 411, 0
- Transport: 165, 0
- Exchange and demand reactions: 144, 0
- Purine metabolism: 62, 0
- Pyrimidine metabolism: 46, 0
- Fatty acid biosynthesis: 27, 0
- Galactose metabolism: 25, 0
- Cysteine and methionine metabolism: 23, 0
- Glycolysis / Gluconeogenesis: 22, 0
- Glycine, serine and threonine metabolism: 20, 0
- Arginine and proline metabolism: 20, 0
- Starch and sucrose metabolism: 18, 0
- Porphyrin and chlorophyll metabolism: 17, 0
- Nicotinate and nicotinamide metabolism: 17, 0
- Alanine, aspartate and glutamate metabolism: 17, 0
- Phenylalanine, tyrosine and tryptophan biosynthesis: 17, 0
- Aminoacyl-tRNA biosynthesis: 17, 0
- Pentose phosphate pathway: 16, 0
- Terpenoid backbone biosynthesis: 16, 0
- Glycerolipid metabolism: 15, 0
- One carbon pool by folate: 15, 0
- Amino sugar and nucleotide sugar metabolism: 14, 0
- Fructose and mannose metabolism: 14, 0
- Pyruvate metabolism: 12, 0
- Folate biosynthesis: 12, 0
- Butanoate metabolism: 12, 0
- Pantothenate and CoA biosynthesis: 11, 0
- Pentose and glucuronate interconversions: 11, 0
- Propanoate metabolism: 11, 0
- Lysine biosynthesis: 11, 0
- Riboflavin metabolism: 10, 0
- Citrate cycle (TCA cycle): 10, 0
- Thiamine metabolism: 10, 0
- Ubiquinone and other terpenoid-quinone biosynthesis: 10, 0
- Glycerophospholipid metabolism: 10, 0
- Glyoxylate and dicarboxylate metabolism: 8, 0
- Histidine metabolism: 8, 0
- Valine, leucine and isoleucine biosynthesis: 8, 0
- Primary bile acid biosynthesis: 8, 0
- Peptidoglycan biosynthesis: 8, 0
- Drug metabolism - other enzymes: 8, 0
- Nitrogen metabolism: 7, 0
- Streptomycin biosynthesis: 7, 0
- Valine, leucine and isoleucine degradation: 7, 0
- Selenocompound metabolism: 7, 0
- Methane metabolism: 6, 0
- Vitamin B6 metabolism: 6, 0
- Chloroalkane and chloroalkene degradation: 6, 0
- Glutathione metabolism: 5, 0
- Phenylalanine metabolism: 5, 0
- Aminobenzoate degradation: 5, 0
- Sphingolipid metabolism: 5, 0
- Cyanoamino acid metabolism: 5, 0
- Benzoate degradation: 4, 0
- Sulfur metabolism: 4, 0
- Tryptophan metabolism: 4, 0
- Ascorbate and aldarate metabolism: 4, 0
- D-Glutamine and D-glutamate metabolism: 3, 0
- Lysine degradation: 3, 0
- beta-Alanine metabolism: 3, 0
- Biotin metabolism: 3, 0
- Inositol phosphate metabolism: 3, 0
- Phenylpropanoid biosynthesis: 3, 0
- Fatty Acid Degradation: 3, 0
- alpha-Linolenic acid metabolism: 3, 0
- Nitrotoluene degradation: 3, 0
- Taurine and hypotaurine metabolism: 2, 0
- D-Alanine metabolism: 2, 0
- Carbon fixation in photosynthetic organisms: 2, 0
- Synthesis and degradation of ketone bodies: 2, 0
- Phosphonate and phosphinate metabolism: 2, 0
- Lipopolysaccharide biosynthesis: 2, 0
- Steroid biosynthesis: 2, 0
- Butirosin and neomycin biosynthesis: 2, 0
- Naphthalene degradation: 2, 0
- adenosylcobalamin biosynthesis II (aerobic): 2, 0
- (aminomethyl)phosphonate degradation: 1, 0
- pyruvate fermentation to acetate and lactate I: 1, 0
- superoxide radicals degradation: 1, 0
- superpathway of chorismate metabolism: 1, 0
- S-methyl-5-thio-alpha-D-ribose 1-phosphate degradation II: 1, 0
- beta-alanine biosynthesis II: 1, 0
- glycerol degradation V: 1, 0
- Biosynthesis of siderophore group nonribosomal peptides: 1, 0
- succinoglycan biosynthesis: 1, 0
- sedoheptulose bisphosphate bypass: 1, 0
- Retinol metabolism: 1, 0
- L-lysine biosynthesis I: 1, 0
- C5-Branched dibasic acid metabolism: 1, 0
- glycocholate metabolism (bacteria): 1, 0
- methylglyoxal degradation VI: 1, 0
- superpathway of seleno-compound metabolism: 1, 0
- lactose degradation II: 1, 0
- Tyrosine metabolism: 1, 0
- Limonene and pinene degradation: 1, 0
- Biosynthesis of ansamycins: 1, 0
- Metabolism of xenobiotics by cytochrome P450: 1, 0
- colanic acid building blocks biosynthesis: 1, 0
- oxalate degradation II: 1, 0
- N-Glycan biosynthesis: 1, 0
- S-adenosyl-L-methionine cycle I: 1, 0
- Ether lipid metabolism: 1, 0
- Glycosphingolipid biosynthesis - ganglio series: 1, 0
- UREA CYCLE: 1, 0
- vancomycin resistance I: 1, 0
- Biosynthesis of unsaturated fatty acids: 1, 0
- Styrene degradation: 1, 0
- superpathway of fatty acid biosynthesis II (plant): 1, 0
- superpathway of phospholipid biosynthesis I (bacteria): 1, 0
- sulfide oxidation III (persulfide dioxygenase): 1, 0
- ketogluconate metabolism: 1, 0
- ATP biosynthesis: 1, 0
- L-leucine degradation I: 1, 0

Biomass reaction Biomass_Bacteria: 54.613 H2O + 59.98 ATP + 0.001787 NAD + 4.5e-05 NADH + 0.000335 NADPH + 0.000112 NADP + 0.000168 CoA + 0.01128 NH3 + 0.000223 FAD + 0.000223 Pyridoxal phosphate + 0.000223 S-Adenosyl-L-methionine + 0.000279 Acetyl-CoA + 0.2557 L-Glutamate + 0.000223 Heme + 0.003008 Mn2+ + 0.5953 Glycine + 0.003008 Zn2+ + 0.4991 L-Alanine + 0.2091 GTP + 0.3334 L-Lysine + 0.2342 L-Aspartate + 0.000223 GSH + 0.00376 Sulfate + 0.2874 L-Arginine + 0.1298 CTP + 0.2557 L-Glutamine + 0.2097 L-Serine + 0.000223 TPP + 0.003008 Cu2+ + 0.1493 L-Methionine + 0.1401 UTP + 0.004512 Ca2+ + 0.05523 L-Tryptophan + 0.18 L-Phenylalanine + 0.134 L-Tyrosine + 3.1e-05 Malonyl-CoA + 9.8e-05 Succinyl-CoA + 0.08899 L-Cysteine + 0.000223 Tetrahydrofolate + 0.004512 Cl- + 0.4378 L-Leucine + 0.02481 dATP + 0.03327 Putrescine + 0.0921 L-Histidine + 0.000223 5-10-Methylenetetrahydrofolate + 0.2148 L-Proline + 0.2342 L-Asparagine + 0.003008 Co2+ + 0.4119 L-Valine + 0.2465 L-Threonine + 0.000223 10-Formyltetrahydrofolate + 0.000223 Chorismate + 0.000223 Riboflavin + 0.02561 dGTP + 0.007519 Mg + 0.006744 Spermidine + 0.2823 L-Isoleucine + 0.000223 5-Methyltetrahydrofolate + 0.02561 dCTP + 0.02481 TTP + 0.000223 Siroheme + 5.5e-05 Bactoprenyl diphosphate + 0.006767 Fe2+ + 0.006767 fe3 + 0.001345 two linked disacharide tripeptide murein units (uncrosslinked, middle of chain) + 0.000605 two disacharide linked murein units, tripeptide crosslinked tetrapeptide (A2pm->D-ala) (middle of chain) + 0.005381 two linked disacharide tetrapeptide murein units (uncrosslinked, middle of chain) + 0.005448 two disacharide linked murein units, tetrapeptide corsslinked tetrapeptide (A2pm->D-ala) (middle of chain) + 0.000673 three disacharide linked murein units (tetrapeptide crosslinked tetrapeptide (A2pm->D-ala) & tetrapeptide corsslinked tetrapeptide (A2pm->D-ala)) (middle of chain) => 59.81 ADP + 58.8062 Phosphate + 0.7498 PPi + 59.81 H+ + Biomass